One subsystem of ecHuman-GEM-isozyme (HanhanXioyoge/ECOMAP), a genome-scale metabolic model of Homo sapiens: 7881 reactions and 648 genes (part 2 of 34).
The model file names no subsystems; reactions are grouped by the subsystem or pathway that their identifiers have in BiGG, VMH, KEGG or MetaCyc, so a group may be only a fragment of its pathway.

229. MAR02629_EXP_4
   L-carnitine [cytosol] + L-palmitoylcarnitine [mitochondria] → L-carnitine [mitochondria] + L-palmitoylcarnitine [cytosol]
   Genes: SLC25A29

230. (reversible)
   L-carnitine [mitochondria] + pentadecanoylcarnitine [cytosol] → L-carnitine [cytosol] + pentadecanoylcarnitine [mitochondria]
   Genes: SLC22A1

231. MAR02629_EXP_5
   L-carnitine [cytosol] + L-palmitoylcarnitine [mitochondria] → L-carnitine [mitochondria] + L-palmitoylcarnitine [cytosol]
   Genes: SLC22A4

232. (reversible)
   L-carnitine [mitochondria] + pentadecanoylcarnitine [cytosol] → L-carnitine [cytosol] + pentadecanoylcarnitine [mitochondria]
   Genes: SLC25A20

233. MAR02634_EXP_1
   hexadecenoylcarnitine(9) [mitochondria] + L-carnitine [cytosol] → hexadecenoylcarnitine(9) [cytosol] + L-carnitine [mitochondria]
   Genes: SLC22A9

234. C161 Transport into the Mitochondria, EC 2.3.1.21
   hexadecenoylcarnitine(9) [cytosol] ⇌ hexadecenoylcarnitine(9) [mitochondria]
   Genes: SLC25A20

235. MAR02634_EXP_2
   hexadecenoylcarnitine(9) [mitochondria] + L-carnitine [cytosol] → hexadecenoylcarnitine(9) [cytosol] + L-carnitine [mitochondria]
   Genes: SLC22A1

236. (reversible)
   hexadecenoylcarnitine(9) [cytosol] + L-carnitine [mitochondria] → hexadecenoylcarnitine(9) [mitochondria] + L-carnitine [cytosol]
   Genes: SLC22A9

237. MAR02634_EXP_3
   hexadecenoylcarnitine(9) [mitochondria] + L-carnitine [cytosol] → hexadecenoylcarnitine(9) [cytosol] + L-carnitine [mitochondria]
   Genes: SLC25A20

238. (reversible)
   hexadecenoylcarnitine(9) [cytosol] + L-carnitine [mitochondria] → hexadecenoylcarnitine(9) [mitochondria] + L-carnitine [cytosol]
   Genes: SLC22A1

239. MAR02634_EXP_4
   hexadecenoylcarnitine(9) [mitochondria] + L-carnitine [cytosol] → hexadecenoylcarnitine(9) [cytosol] + L-carnitine [mitochondria]
   Genes: SLC25A29

240. (reversible)
   hexadecenoylcarnitine(9) [cytosol] + L-carnitine [mitochondria] → hexadecenoylcarnitine(9) [mitochondria] + L-carnitine [cytosol]
   Genes: SLC25A20

241. MAR02634_EXP_5
   hexadecenoylcarnitine(9) [mitochondria] + L-carnitine [cytosol] → hexadecenoylcarnitine(9) [cytosol] + L-carnitine [mitochondria]
   Genes: SLC22A4

242. (reversible)
   hexadecenoylcarnitine(9) [cytosol] + L-carnitine [mitochondria] → hexadecenoylcarnitine(9) [mitochondria] + L-carnitine [cytosol]
   Genes: SLC25A29

243. MAR02638_EXP_1
   L-carnitine [cytosol] + palmitoleoyl-carnitine [mitochondria] → L-carnitine [mitochondria] + palmitoleoyl-carnitine [cytosol]
   Genes: SLC22A9

244. (reversible)
   L-carnitine [mitochondria] + pentadecanoylcarnitine [cytosol] → L-carnitine [cytosol] + pentadecanoylcarnitine [mitochondria]
   Genes: SLC25A29

245. MAR02638_EXP_2
   L-carnitine [cytosol] + palmitoleoyl-carnitine [mitochondria] → L-carnitine [mitochondria] + palmitoleoyl-carnitine [cytosol]
   Genes: SLC22A1

246. (reversible)
   L-carnitine [mitochondria] + pentadecanoylcarnitine [cytosol] → L-carnitine [cytosol] + pentadecanoylcarnitine [mitochondria]
   Genes: SLC22A4

247. MAR02638_EXP_3
   L-carnitine [cytosol] + palmitoleoyl-carnitine [mitochondria] → L-carnitine [mitochondria] + palmitoleoyl-carnitine [cytosol]
   Genes: SLC25A20

248. (reversible)
   L-carnitine [mitochondria] + L-palmitoylcarnitine [cytosol] → L-carnitine [cytosol] + L-palmitoylcarnitine [mitochondria]
   Genes: SLC22A9

249. MAR02638_EXP_4
   L-carnitine [cytosol] + palmitoleoyl-carnitine [mitochondria] → L-carnitine [mitochondria] + palmitoleoyl-carnitine [cytosol]
   Genes: SLC25A29

250. (reversible)
   L-carnitine [mitochondria] + L-palmitoylcarnitine [cytosol] → L-carnitine [cytosol] + L-palmitoylcarnitine [mitochondria]
   Genes: SLC22A1

251. MAR02638_EXP_5
   L-carnitine [cytosol] + palmitoleoyl-carnitine [mitochondria] → L-carnitine [mitochondria] + palmitoleoyl-carnitine [cytosol]
   Genes: SLC22A4

252. (reversible)
   L-carnitine [mitochondria] + L-palmitoylcarnitine [cytosol] → L-carnitine [cytosol] + L-palmitoylcarnitine [mitochondria]
   Genes: SLC25A20

253. MAR02644_EXP_1
   heptadecanoylcarnitine [mitochondria] + L-carnitine [cytosol] → heptadecanoylcarnitine [cytosol] + L-carnitine [mitochondria]
   Genes: SLC22A9

254. Heptadecanoate Transport into the Mitochondria, EC 1.1.1.88
   heptadecanoylcarnitine [cytosol] ⇌ heptadecanoylcarnitine [mitochondria]
   Genes: SLC25A20

255. MAR02644_EXP_2
   heptadecanoylcarnitine [mitochondria] + L-carnitine [cytosol] → heptadecanoylcarnitine [cytosol] + L-carnitine [mitochondria]
   Genes: SLC22A1

256. (reversible)
   heptadecanoylcarnitine [cytosol] + L-carnitine [mitochondria] → heptadecanoylcarnitine [mitochondria] + L-carnitine [cytosol]
   Genes: SLC22A9

257. MAR02644_EXP_3
   heptadecanoylcarnitine [mitochondria] + L-carnitine [cytosol] → heptadecanoylcarnitine [cytosol] + L-carnitine [mitochondria]
   Genes: SLC25A20

258. (reversible)
   heptadecanoylcarnitine [cytosol] + L-carnitine [mitochondria] → heptadecanoylcarnitine [mitochondria] + L-carnitine [cytosol]
   Genes: SLC22A1

259. MAR02644_EXP_4
   heptadecanoylcarnitine [mitochondria] + L-carnitine [cytosol] → heptadecanoylcarnitine [cytosol] + L-carnitine [mitochondria]
   Genes: SLC25A29

260. (reversible)
   heptadecanoylcarnitine [cytosol] + L-carnitine [mitochondria] → heptadecanoylcarnitine [mitochondria] + L-carnitine [cytosol]
   Genes: SLC25A20

261. MAR02644_EXP_5
   heptadecanoylcarnitine [mitochondria] + L-carnitine [cytosol] → heptadecanoylcarnitine [cytosol] + L-carnitine [mitochondria]
   Genes: SLC22A4

262. (reversible)
   heptadecanoylcarnitine [cytosol] + L-carnitine [mitochondria] → heptadecanoylcarnitine [mitochondria] + L-carnitine [cytosol]
   Genes: SLC25A29

263. MAR02649_EXP_1
   heptadecenoylcarnitine(7) [mitochondria] + L-carnitine [cytosol] → heptadecenoylcarnitine(7) [cytosol] + L-carnitine [mitochondria]
   Genes: SLC22A9

264. (reversible)
   heptadecenoylcarnitine(7) [cytosol] + L-carnitine [mitochondria] → heptadecenoylcarnitine(7) [mitochondria] + L-carnitine [cytosol]
   Genes: SLC22A9

265. MAR02649_EXP_2
   heptadecenoylcarnitine(7) [mitochondria] + L-carnitine [cytosol] → heptadecenoylcarnitine(7) [cytosol] + L-carnitine [mitochondria]
   Genes: SLC22A1

266. (reversible)
   heptadecenoylcarnitine(7) [cytosol] + L-carnitine [mitochondria] → heptadecenoylcarnitine(7) [mitochondria] + L-carnitine [cytosol]
   Genes: SLC22A1

267. MAR02649_EXP_3
   heptadecenoylcarnitine(7) [mitochondria] + L-carnitine [cytosol] → heptadecenoylcarnitine(7) [cytosol] + L-carnitine [mitochondria]
   Genes: SLC25A20

268. (reversible)
   heptadecenoylcarnitine(7) [cytosol] + L-carnitine [mitochondria] → heptadecenoylcarnitine(7) [mitochondria] + L-carnitine [cytosol]
   Genes: SLC25A20

269. MAR02649_EXP_4
   heptadecenoylcarnitine(7) [mitochondria] + L-carnitine [cytosol] → heptadecenoylcarnitine(7) [cytosol] + L-carnitine [mitochondria]
   Genes: SLC25A29

270. (reversible)
   heptadecenoylcarnitine(7) [cytosol] + L-carnitine [mitochondria] → heptadecenoylcarnitine(7) [mitochondria] + L-carnitine [cytosol]
   Genes: SLC25A29

271. MAR02649_EXP_5
   heptadecenoylcarnitine(7) [mitochondria] + L-carnitine [cytosol] → heptadecenoylcarnitine(7) [cytosol] + L-carnitine [mitochondria]
   Genes: SLC22A4

272. (reversible)
   heptadecenoylcarnitine(7) [cytosol] + L-carnitine [mitochondria] → heptadecenoylcarnitine(7) [mitochondria] + L-carnitine [cytosol]
   Genes: SLC22A4

273. MAR02652_EXP_1
   heptadecenoylcarnitine(8) [mitochondria] + L-carnitine [cytosol] → heptadecenoylcarnitine(8) [cytosol] + L-carnitine [mitochondria]
   Genes: SLC22A9

274. (reversible)
   heptadecenoylcarnitine(8) [cytosol] + L-carnitine [mitochondria] → heptadecenoylcarnitine(8) [mitochondria] + L-carnitine [cytosol]
   Genes: SLC22A9

275. MAR02652_EXP_2
   heptadecenoylcarnitine(8) [mitochondria] + L-carnitine [cytosol] → heptadecenoylcarnitine(8) [cytosol] + L-carnitine [mitochondria]
   Genes: SLC22A1

276. (reversible)
   heptadecenoylcarnitine(8) [cytosol] + L-carnitine [mitochondria] → heptadecenoylcarnitine(8) [mitochondria] + L-carnitine [cytosol]
   Genes: SLC22A1

277. MAR02652_EXP_3
   heptadecenoylcarnitine(8) [mitochondria] + L-carnitine [cytosol] → heptadecenoylcarnitine(8) [cytosol] + L-carnitine [mitochondria]
   Genes: SLC25A20

278. (reversible)
   heptadecenoylcarnitine(8) [cytosol] + L-carnitine [mitochondria] → heptadecenoylcarnitine(8) [mitochondria] + L-carnitine [cytosol]
   Genes: SLC25A20

279. MAR02652_EXP_4
   heptadecenoylcarnitine(8) [mitochondria] + L-carnitine [cytosol] → heptadecenoylcarnitine(8) [cytosol] + L-carnitine [mitochondria]
   Genes: SLC25A29

280. (reversible)
   heptadecenoylcarnitine(8) [cytosol] + L-carnitine [mitochondria] → heptadecenoylcarnitine(8) [mitochondria] + L-carnitine [cytosol]
   Genes: SLC25A29

281. MAR02652_EXP_5
   heptadecenoylcarnitine(8) [mitochondria] + L-carnitine [cytosol] → heptadecenoylcarnitine(8) [cytosol] + L-carnitine [mitochondria]
   Genes: SLC22A4

282. (reversible)
   heptadecenoylcarnitine(8) [cytosol] + L-carnitine [mitochondria] → heptadecenoylcarnitine(8) [mitochondria] + L-carnitine [cytosol]
   Genes: SLC22A4

283. MAR02655_EXP_1
   L-carnitine [cytosol] + stearoylcarnitine [mitochondria] → L-carnitine [mitochondria] + stearoylcarnitine [cytosol]
   Genes: SLC22A9

284. (reversible)
   L-carnitine [mitochondria] + L-palmitoylcarnitine [cytosol] → L-carnitine [cytosol] + L-palmitoylcarnitine [mitochondria]
   Genes: SLC25A29

285. MAR02655_EXP_2
   L-carnitine [cytosol] + stearoylcarnitine [mitochondria] → L-carnitine [mitochondria] + stearoylcarnitine [cytosol]
   Genes: SLC22A1

286. (reversible)
   L-carnitine [mitochondria] + L-palmitoylcarnitine [cytosol] → L-carnitine [cytosol] + L-palmitoylcarnitine [mitochondria]
   Genes: SLC22A4

287. MAR02655_EXP_3
   L-carnitine [cytosol] + stearoylcarnitine [mitochondria] → L-carnitine [mitochondria] + stearoylcarnitine [cytosol]
   Genes: SLC25A20

288. (reversible)
   hexadecenoylcarnitine(9) [cytosol] + L-carnitine [mitochondria] → hexadecenoylcarnitine(9) [mitochondria] + L-carnitine [cytosol]
   Genes: SLC22A4

289. MAR02655_EXP_4
   L-carnitine [cytosol] + stearoylcarnitine [mitochondria] → L-carnitine [mitochondria] + stearoylcarnitine [cytosol]
   Genes: SLC25A29

290. (reversible)
   L-carnitine [mitochondria] + palmitoleoyl-carnitine [cytosol] → L-carnitine [cytosol] + palmitoleoyl-carnitine [mitochondria]
   Genes: SLC22A9

291. MAR02655_EXP_5
   L-carnitine [cytosol] + stearoylcarnitine [mitochondria] → L-carnitine [mitochondria] + stearoylcarnitine [cytosol]
   Genes: SLC22A4

292. (reversible)
   L-carnitine [mitochondria] + palmitoleoyl-carnitine [cytosol] → L-carnitine [cytosol] + palmitoleoyl-carnitine [mitochondria]
   Genes: SLC22A1

293. MAR02658_EXP_1
   L-carnitine [cytosol] + octadecenoylcarnitine(5) [mitochondria] → L-carnitine [mitochondria] + octadecenoylcarnitine(5) [cytosol]
   Genes: SLC22A9

294. (reversible)
   L-carnitine [mitochondria] + palmitoleoyl-carnitine [cytosol] → L-carnitine [cytosol] + palmitoleoyl-carnitine [mitochondria]
   Genes: SLC25A20

295. MAR02658_EXP_2
   L-carnitine [cytosol] + octadecenoylcarnitine(5) [mitochondria] → L-carnitine [mitochondria] + octadecenoylcarnitine(5) [cytosol]
   Genes: SLC22A1

296. (reversible)
   L-carnitine [mitochondria] + palmitoleoyl-carnitine [cytosol] → L-carnitine [cytosol] + palmitoleoyl-carnitine [mitochondria]
   Genes: SLC25A29

297. MAR02658_EXP_3
   L-carnitine [cytosol] + octadecenoylcarnitine(5) [mitochondria] → L-carnitine [mitochondria] + octadecenoylcarnitine(5) [cytosol]
   Genes: SLC25A20

298. (reversible)
   L-carnitine [mitochondria] + palmitoleoyl-carnitine [cytosol] → L-carnitine [cytosol] + palmitoleoyl-carnitine [mitochondria]
   Genes: SLC22A4

299. MAR02658_EXP_4
   L-carnitine [cytosol] + octadecenoylcarnitine(5) [mitochondria] → L-carnitine [mitochondria] + octadecenoylcarnitine(5) [cytosol]
   Genes: SLC25A29

300. (reversible)
   heptadecanoylcarnitine [cytosol] + L-carnitine [mitochondria] → heptadecanoylcarnitine [mitochondria] + L-carnitine [cytosol]
   Genes: SLC22A4

301. MAR02658_EXP_5
   L-carnitine [cytosol] + octadecenoylcarnitine(5) [mitochondria] → L-carnitine [mitochondria] + octadecenoylcarnitine(5) [cytosol]
   Genes: SLC22A4

302. (reversible)
   L-carnitine [mitochondria] + stearoylcarnitine [cytosol] → L-carnitine [cytosol] + stearoylcarnitine [mitochondria]
   Genes: SLC22A9

303. MAR02661_EXP_1
   L-carnitine [cytosol] + octadecenoylcarnitine(7) [mitochondria] → L-carnitine [mitochondria] + octadecenoylcarnitine(7) [cytosol]
   Genes: SLC22A9

304. (reversible)
   L-carnitine [mitochondria] + stearoylcarnitine [cytosol] → L-carnitine [cytosol] + stearoylcarnitine [mitochondria]
   Genes: SLC22A1

305. MAR02661_EXP_2
   L-carnitine [cytosol] + octadecenoylcarnitine(7) [mitochondria] → L-carnitine [mitochondria] + octadecenoylcarnitine(7) [cytosol]
   Genes: SLC22A1

306. (reversible)
   L-carnitine [mitochondria] + stearoylcarnitine [cytosol] → L-carnitine [cytosol] + stearoylcarnitine [mitochondria]
   Genes: SLC25A20

307. MAR02661_EXP_3
   L-carnitine [cytosol] + octadecenoylcarnitine(7) [mitochondria] → L-carnitine [mitochondria] + octadecenoylcarnitine(7) [cytosol]
   Genes: SLC25A20

308. (reversible)
   L-carnitine [mitochondria] + stearoylcarnitine [cytosol] → L-carnitine [cytosol] + stearoylcarnitine [mitochondria]
   Genes: SLC25A29

309. MAR02661_EXP_4
   L-carnitine [cytosol] + octadecenoylcarnitine(7) [mitochondria] → L-carnitine [mitochondria] + octadecenoylcarnitine(7) [cytosol]
   Genes: SLC25A29

310. (reversible)
   L-carnitine [mitochondria] + stearoylcarnitine [cytosol] → L-carnitine [cytosol] + stearoylcarnitine [mitochondria]
   Genes: SLC22A4

311. MAR02661_EXP_5
   L-carnitine [cytosol] + octadecenoylcarnitine(7) [mitochondria] → L-carnitine [mitochondria] + octadecenoylcarnitine(7) [cytosol]
   Genes: SLC22A4

312. (reversible)
   L-carnitine [mitochondria] + octadecenoylcarnitine(5) [cytosol] → L-carnitine [cytosol] + octadecenoylcarnitine(5) [mitochondria]
   Genes: SLC22A9

313. MAR02664_EXP_1
   L-carnitine [cytosol] + L-oleoylcarnitine [mitochondria] → L-carnitine [mitochondria] + L-oleoylcarnitine [cytosol]
   Genes: SLC22A9

314. (reversible)
   L-carnitine [mitochondria] + octadecenoylcarnitine(5) [cytosol] → L-carnitine [cytosol] + octadecenoylcarnitine(5) [mitochondria]
   Genes: SLC22A1

315. MAR02664_EXP_2
   L-carnitine [cytosol] + L-oleoylcarnitine [mitochondria] → L-carnitine [mitochondria] + L-oleoylcarnitine [cytosol]
   Genes: SLC22A1

316. (reversible)
   L-carnitine [mitochondria] + octadecenoylcarnitine(5) [cytosol] → L-carnitine [cytosol] + octadecenoylcarnitine(5) [mitochondria]
   Genes: SLC25A20

317. MAR02664_EXP_3
   L-carnitine [cytosol] + L-oleoylcarnitine [mitochondria] → L-carnitine [mitochondria] + L-oleoylcarnitine [cytosol]
   Genes: SLC25A20

318. (reversible)
   L-carnitine [mitochondria] + octadecenoylcarnitine(5) [cytosol] → L-carnitine [cytosol] + octadecenoylcarnitine(5) [mitochondria]
   Genes: SLC25A29

319. MAR02664_EXP_4
   L-carnitine [cytosol] + L-oleoylcarnitine [mitochondria] → L-carnitine [mitochondria] + L-oleoylcarnitine [cytosol]
   Genes: SLC25A29

320. (reversible)
   L-carnitine [mitochondria] + octadecenoylcarnitine(5) [cytosol] → L-carnitine [cytosol] + octadecenoylcarnitine(5) [mitochondria]
   Genes: SLC22A4

321. MAR02664_EXP_5
   L-carnitine [cytosol] + L-oleoylcarnitine [mitochondria] → L-carnitine [mitochondria] + L-oleoylcarnitine [cytosol]
   Genes: SLC22A4

322. (reversible)
   L-carnitine [mitochondria] + octadecenoylcarnitine(7) [cytosol] → L-carnitine [cytosol] + octadecenoylcarnitine(7) [mitochondria]
   Genes: SLC22A9

323. (reversible)
   (9E)-octadecenoylcarnitine [mitochondria] + L-carnitine [cytosol] → (9E)-octadecenoylcarnitine [cytosol] + L-carnitine [mitochondria]
   Genes: SLC22A9

324. Transport of (9E)-Octadecenoylcarnitine, Mitochondrial, EC 2.3.1.21
   (9E)-octadecenoylcarnitine [cytosol] ⇌ (9E)-octadecenoylcarnitine [mitochondria]
   Genes: SLC25A20

325. (reversible)
   (9E)-octadecenoylcarnitine [mitochondria] + L-carnitine [cytosol] → (9E)-octadecenoylcarnitine [cytosol] + L-carnitine [mitochondria]
   Genes: SLC22A1

326. MAR02667_EXP_1
   (9E)-octadecenoylcarnitine [cytosol] + L-carnitine [mitochondria] → (9E)-octadecenoylcarnitine [mitochondria] + L-carnitine [cytosol]
   Genes: SLC22A9

327. (reversible)
   (9E)-octadecenoylcarnitine [mitochondria] + L-carnitine [cytosol] → (9E)-octadecenoylcarnitine [cytosol] + L-carnitine [mitochondria]
   Genes: SLC25A20

328. MAR02667_EXP_2
   (9E)-octadecenoylcarnitine [cytosol] + L-carnitine [mitochondria] → (9E)-octadecenoylcarnitine [mitochondria] + L-carnitine [cytosol]
   Genes: SLC22A1

329. (reversible)
   (9E)-octadecenoylcarnitine [mitochondria] + L-carnitine [cytosol] → (9E)-octadecenoylcarnitine [cytosol] + L-carnitine [mitochondria]
   Genes: SLC25A29

330. MAR02667_EXP_3
   (9E)-octadecenoylcarnitine [cytosol] + L-carnitine [mitochondria] → (9E)-octadecenoylcarnitine [mitochondria] + L-carnitine [cytosol]
   Genes: SLC25A20

331. (reversible)
   (9E)-octadecenoylcarnitine [mitochondria] + L-carnitine [cytosol] → (9E)-octadecenoylcarnitine [cytosol] + L-carnitine [mitochondria]
   Genes: SLC22A4

332. MAR02667_EXP_4
   (9E)-octadecenoylcarnitine [cytosol] + L-carnitine [mitochondria] → (9E)-octadecenoylcarnitine [mitochondria] + L-carnitine [cytosol]
   Genes: SLC25A29

333. MAR02670_EXP_1
   L-carnitine [cytosol] + octadecenoylcarnitine(11) [mitochondria] → L-carnitine [mitochondria] + octadecenoylcarnitine(11) [cytosol]
   Genes: SLC22A9

334. (reversible)
   L-carnitine [mitochondria] + octadecenoylcarnitine(7) [cytosol] → L-carnitine [cytosol] + octadecenoylcarnitine(7) [mitochondria]
   Genes: SLC22A1

335. MAR02670_EXP_2
   L-carnitine [cytosol] + octadecenoylcarnitine(11) [mitochondria] → L-carnitine [mitochondria] + octadecenoylcarnitine(11) [cytosol]
   Genes: SLC22A1

336. (reversible)
   L-carnitine [mitochondria] + octadecenoylcarnitine(7) [cytosol] → L-carnitine [cytosol] + octadecenoylcarnitine(7) [mitochondria]
   Genes: SLC25A20

337. MAR02670_EXP_3
   L-carnitine [cytosol] + octadecenoylcarnitine(11) [mitochondria] → L-carnitine [mitochondria] + octadecenoylcarnitine(11) [cytosol]
   Genes: SLC25A20

338. (reversible)
   L-carnitine [mitochondria] + octadecenoylcarnitine(7) [cytosol] → L-carnitine [cytosol] + octadecenoylcarnitine(7) [mitochondria]
   Genes: SLC25A29

339. MAR02670_EXP_4
   L-carnitine [cytosol] + octadecenoylcarnitine(11) [mitochondria] → L-carnitine [mitochondria] + octadecenoylcarnitine(11) [cytosol]
   Genes: SLC25A29

340. (reversible)
   L-carnitine [mitochondria] + octadecenoylcarnitine(7) [cytosol] → L-carnitine [cytosol] + octadecenoylcarnitine(7) [mitochondria]
   Genes: SLC22A4

341. MAR02670_EXP_5
   L-carnitine [cytosol] + octadecenoylcarnitine(11) [mitochondria] → L-carnitine [mitochondria] + octadecenoylcarnitine(11) [cytosol]
   Genes: SLC22A4

342. (reversible)
   L-carnitine [mitochondria] + L-oleoylcarnitine [cytosol] → L-carnitine [cytosol] + L-oleoylcarnitine [mitochondria]
   Genes: SLC22A9

343. (reversible)
   (6Z,9Z)-octadecadienoylcarnitine [mitochondria] + L-carnitine [cytosol] → (6Z,9Z)-octadecadienoylcarnitine [cytosol] + L-carnitine [mitochondria]
   Genes: SLC22A9

344. Transport into the Mitochondria (Carnitine), EC 4.4.1.5
   (6Z,9Z)-octadecadienoylcarnitine [cytosol] ⇌ (6Z,9Z)-octadecadienoylcarnitine [mitochondria]
   Genes: SLC25A20

345. (reversible)
   (6Z,9Z)-octadecadienoylcarnitine [mitochondria] + L-carnitine [cytosol] → (6Z,9Z)-octadecadienoylcarnitine [cytosol] + L-carnitine [mitochondria]
   Genes: SLC22A1

346. MAR02673_EXP_1
   (6Z,9Z)-octadecadienoylcarnitine [cytosol] + L-carnitine [mitochondria] → (6Z,9Z)-octadecadienoylcarnitine [mitochondria] + L-carnitine [cytosol]
   Genes: SLC22A9

347. (reversible)
   (6Z,9Z)-octadecadienoylcarnitine [mitochondria] + L-carnitine [cytosol] → (6Z,9Z)-octadecadienoylcarnitine [cytosol] + L-carnitine [mitochondria]
   Genes: SLC25A20

348. MAR02673_EXP_2
   (6Z,9Z)-octadecadienoylcarnitine [cytosol] + L-carnitine [mitochondria] → (6Z,9Z)-octadecadienoylcarnitine [mitochondria] + L-carnitine [cytosol]
   Genes: SLC22A1

349. (reversible)
   (6Z,9Z)-octadecadienoylcarnitine [mitochondria] + L-carnitine [cytosol] → (6Z,9Z)-octadecadienoylcarnitine [cytosol] + L-carnitine [mitochondria]
   Genes: SLC25A29

350. MAR02673_EXP_3
   (6Z,9Z)-octadecadienoylcarnitine [cytosol] + L-carnitine [mitochondria] → (6Z,9Z)-octadecadienoylcarnitine [mitochondria] + L-carnitine [cytosol]
   Genes: SLC25A20

351. (reversible)
   (6Z,9Z)-octadecadienoylcarnitine [mitochondria] + L-carnitine [cytosol] → (6Z,9Z)-octadecadienoylcarnitine [cytosol] + L-carnitine [mitochondria]
   Genes: SLC22A4

352. MAR02673_EXP_4
   (6Z,9Z)-octadecadienoylcarnitine [cytosol] + L-carnitine [mitochondria] → (6Z,9Z)-octadecadienoylcarnitine [mitochondria] + L-carnitine [cytosol]
   Genes: SLC25A29

353. MAR02676_EXP_1
   L-carnitine [cytosol] + nonadecanoylcarnitine [mitochondria] → L-carnitine [mitochondria] + nonadecanoylcarnitine [cytosol]
   Genes: SLC22A9

354. (reversible)
   L-carnitine [mitochondria] + L-oleoylcarnitine [cytosol] → L-carnitine [cytosol] + L-oleoylcarnitine [mitochondria]
   Genes: SLC22A1

355. MAR02676_EXP_2
   L-carnitine [cytosol] + nonadecanoylcarnitine [mitochondria] → L-carnitine [mitochondria] + nonadecanoylcarnitine [cytosol]
   Genes: SLC22A1

356. (reversible)
   L-carnitine [mitochondria] + L-oleoylcarnitine [cytosol] → L-carnitine [cytosol] + L-oleoylcarnitine [mitochondria]
   Genes: SLC25A20

357. MAR02676_EXP_3
   L-carnitine [cytosol] + nonadecanoylcarnitine [mitochondria] → L-carnitine [mitochondria] + nonadecanoylcarnitine [cytosol]
   Genes: SLC25A20

358. (reversible)
   L-carnitine [mitochondria] + L-oleoylcarnitine [cytosol] → L-carnitine [cytosol] + L-oleoylcarnitine [mitochondria]
   Genes: SLC25A29

359. MAR02676_EXP_4
   L-carnitine [cytosol] + nonadecanoylcarnitine [mitochondria] → L-carnitine [mitochondria] + nonadecanoylcarnitine [cytosol]
   Genes: SLC25A29

360. (reversible)
   L-carnitine [mitochondria] + L-oleoylcarnitine [cytosol] → L-carnitine [cytosol] + L-oleoylcarnitine [mitochondria]
   Genes: SLC22A4

361. MAR02676_EXP_5
   L-carnitine [cytosol] + nonadecanoylcarnitine [mitochondria] → L-carnitine [mitochondria] + nonadecanoylcarnitine [cytosol]
   Genes: SLC22A4

362. MAR02667_EXP_5
   (9E)-octadecenoylcarnitine [cytosol] + L-carnitine [mitochondria] → (9E)-octadecenoylcarnitine [mitochondria] + L-carnitine [cytosol]
   Genes: SLC22A4

363. MAR02679_EXP_1
   eicosanoylcarnitine [mitochondria] + L-carnitine [cytosol] → eicosanoylcarnitine [cytosol] + L-carnitine [mitochondria]
   Genes: SLC22A9

364. Transport into the Mitochondria (Carnitine)
   eicosanoylcarnitine [cytosol] ⇌ eicosanoylcarnitine [mitochondria]
   Genes: SLC25A20

365. MAR02679_EXP_2
   eicosanoylcarnitine [mitochondria] + L-carnitine [cytosol] → eicosanoylcarnitine [cytosol] + L-carnitine [mitochondria]
   Genes: SLC22A1

366. (reversible)
   eicosanoylcarnitine [cytosol] + L-carnitine [mitochondria] → eicosanoylcarnitine [mitochondria] + L-carnitine [cytosol]
   Genes: SLC22A9

367. MAR02679_EXP_3
   eicosanoylcarnitine [mitochondria] + L-carnitine [cytosol] → eicosanoylcarnitine [cytosol] + L-carnitine [mitochondria]
   Genes: SLC25A20

368. (reversible)
   eicosanoylcarnitine [cytosol] + L-carnitine [mitochondria] → eicosanoylcarnitine [mitochondria] + L-carnitine [cytosol]
   Genes: SLC22A1

369. MAR02679_EXP_4
   eicosanoylcarnitine [mitochondria] + L-carnitine [cytosol] → eicosanoylcarnitine [cytosol] + L-carnitine [mitochondria]
   Genes: SLC25A29

370. (reversible)
   eicosanoylcarnitine [cytosol] + L-carnitine [mitochondria] → eicosanoylcarnitine [mitochondria] + L-carnitine [cytosol]
   Genes: SLC25A20

371. MAR02679_EXP_5
   eicosanoylcarnitine [mitochondria] + L-carnitine [cytosol] → eicosanoylcarnitine [cytosol] + L-carnitine [mitochondria]
   Genes: SLC22A4

372. (reversible)
   eicosanoylcarnitine [cytosol] + L-carnitine [mitochondria] → eicosanoylcarnitine [mitochondria] + L-carnitine [cytosol]
   Genes: SLC25A29

373. MAR02682_EXP_1
   eicosenoylcarnitine(7) [mitochondria] + L-carnitine [cytosol] → eicosenoylcarnitine(7) [cytosol] + L-carnitine [mitochondria]
   Genes: SLC22A9

374. (reversible)
   eicosenoylcarnitine(7) [cytosol] + L-carnitine [mitochondria] → eicosenoylcarnitine(7) [mitochondria] + L-carnitine [cytosol]
   Genes: SLC22A9

375. MAR02682_EXP_2
   eicosenoylcarnitine(7) [mitochondria] + L-carnitine [cytosol] → eicosenoylcarnitine(7) [cytosol] + L-carnitine [mitochondria]
   Genes: SLC22A1

376. (reversible)
   eicosenoylcarnitine(7) [cytosol] + L-carnitine [mitochondria] → eicosenoylcarnitine(7) [mitochondria] + L-carnitine [cytosol]
   Genes: SLC22A1

377. MAR02682_EXP_3
   eicosenoylcarnitine(7) [mitochondria] + L-carnitine [cytosol] → eicosenoylcarnitine(7) [cytosol] + L-carnitine [mitochondria]
   Genes: SLC25A20

378. (reversible)
   eicosenoylcarnitine(7) [cytosol] + L-carnitine [mitochondria] → eicosenoylcarnitine(7) [mitochondria] + L-carnitine [cytosol]
   Genes: SLC25A20

379. MAR02682_EXP_4
   eicosenoylcarnitine(7) [mitochondria] + L-carnitine [cytosol] → eicosenoylcarnitine(7) [cytosol] + L-carnitine [mitochondria]
   Genes: SLC25A29

380. (reversible)
   eicosenoylcarnitine(7) [cytosol] + L-carnitine [mitochondria] → eicosenoylcarnitine(7) [mitochondria] + L-carnitine [cytosol]
   Genes: SLC25A29

381. MAR02682_EXP_5
   eicosenoylcarnitine(7) [mitochondria] + L-carnitine [cytosol] → eicosenoylcarnitine(7) [cytosol] + L-carnitine [mitochondria]
   Genes: SLC22A4

382. (reversible)
   eicosenoylcarnitine(7) [cytosol] + L-carnitine [mitochondria] → eicosenoylcarnitine(7) [mitochondria] + L-carnitine [cytosol]
   Genes: SLC22A4

383. MAR02685_EXP_1
   eicosenoylcarnitine(9) [mitochondria] + L-carnitine [cytosol] → eicosenoylcarnitine(9) [cytosol] + L-carnitine [mitochondria]
   Genes: SLC22A9

384. (reversible)
   eicosenoylcarnitine(9) [cytosol] + L-carnitine [mitochondria] → eicosenoylcarnitine(9) [mitochondria] + L-carnitine [cytosol]
   Genes: SLC22A9

385. MAR02685_EXP_2
   eicosenoylcarnitine(9) [mitochondria] + L-carnitine [cytosol] → eicosenoylcarnitine(9) [cytosol] + L-carnitine [mitochondria]
   Genes: SLC22A1

386. (reversible)
   eicosenoylcarnitine(9) [cytosol] + L-carnitine [mitochondria] → eicosenoylcarnitine(9) [mitochondria] + L-carnitine [cytosol]
   Genes: SLC22A1

387. MAR02685_EXP_3
   eicosenoylcarnitine(9) [mitochondria] + L-carnitine [cytosol] → eicosenoylcarnitine(9) [cytosol] + L-carnitine [mitochondria]
   Genes: SLC25A20

388. (reversible)
   eicosenoylcarnitine(9) [cytosol] + L-carnitine [mitochondria] → eicosenoylcarnitine(9) [mitochondria] + L-carnitine [cytosol]
   Genes: SLC25A20

389. MAR02685_EXP_4
   eicosenoylcarnitine(9) [mitochondria] + L-carnitine [cytosol] → eicosenoylcarnitine(9) [cytosol] + L-carnitine [mitochondria]
   Genes: SLC25A29

390. (reversible)
   eicosenoylcarnitine(9) [cytosol] + L-carnitine [mitochondria] → eicosenoylcarnitine(9) [mitochondria] + L-carnitine [cytosol]
   Genes: SLC25A29

391. MAR02685_EXP_5
   eicosenoylcarnitine(9) [mitochondria] + L-carnitine [cytosol] → eicosenoylcarnitine(9) [cytosol] + L-carnitine [mitochondria]
   Genes: SLC22A4

392. (reversible)
   eicosenoylcarnitine(9) [cytosol] + L-carnitine [mitochondria] → eicosenoylcarnitine(9) [mitochondria] + L-carnitine [cytosol]
   Genes: SLC22A4

393. MAR02688_EXP_1
   eicosenoylcarnitine(11) [mitochondria] + L-carnitine [cytosol] → eicosenoylcarnitine(11) [cytosol] + L-carnitine [mitochondria]
   Genes: SLC22A9

394. (reversible)
   eicosenoylcarnitine(11) [cytosol] + L-carnitine [mitochondria] → eicosenoylcarnitine(11) [mitochondria] + L-carnitine [cytosol]
   Genes: SLC22A9

395. MAR02688_EXP_2
   eicosenoylcarnitine(11) [mitochondria] + L-carnitine [cytosol] → eicosenoylcarnitine(11) [cytosol] + L-carnitine [mitochondria]
   Genes: SLC22A1

396. (reversible)
   eicosenoylcarnitine(11) [cytosol] + L-carnitine [mitochondria] → eicosenoylcarnitine(11) [mitochondria] + L-carnitine [cytosol]
   Genes: SLC22A1

397. MAR02688_EXP_3
   eicosenoylcarnitine(11) [mitochondria] + L-carnitine [cytosol] → eicosenoylcarnitine(11) [cytosol] + L-carnitine [mitochondria]
   Genes: SLC25A20

398. (reversible)
   eicosenoylcarnitine(11) [cytosol] + L-carnitine [mitochondria] → eicosenoylcarnitine(11) [mitochondria] + L-carnitine [cytosol]
   Genes: SLC25A20

399. MAR02688_EXP_4
   eicosenoylcarnitine(11) [mitochondria] + L-carnitine [cytosol] → eicosenoylcarnitine(11) [cytosol] + L-carnitine [mitochondria]
   Genes: SLC25A29

400. (reversible)
   eicosenoylcarnitine(11) [cytosol] + L-carnitine [mitochondria] → eicosenoylcarnitine(11) [mitochondria] + L-carnitine [cytosol]
   Genes: SLC25A29

401. MAR02688_EXP_5
   eicosenoylcarnitine(11) [mitochondria] + L-carnitine [cytosol] → eicosenoylcarnitine(11) [cytosol] + L-carnitine [mitochondria]
   Genes: SLC22A4

402. (reversible)
   eicosenoylcarnitine(11) [cytosol] + L-carnitine [mitochondria] → eicosenoylcarnitine(11) [mitochondria] + L-carnitine [cytosol]
   Genes: SLC22A4

403. (reversible)
   (8Z,11Z)-eicosadienoylcarnitine [mitochondria] + L-carnitine [cytosol] → (8Z,11Z)-eicosadienoylcarnitine [cytosol] + L-carnitine [mitochondria]
   Genes: SLC22A9

404. MAR02691_EXP_1
   (8Z,11Z)-eicosadienoylcarnitine [cytosol] + L-carnitine [mitochondria] → (8Z,11Z)-eicosadienoylcarnitine [mitochondria] + L-carnitine [cytosol]
   Genes: SLC22A9

405. (reversible)
   (8Z,11Z)-eicosadienoylcarnitine [mitochondria] + L-carnitine [cytosol] → (8Z,11Z)-eicosadienoylcarnitine [cytosol] + L-carnitine [mitochondria]
   Genes: SLC22A1

406. MAR02691_EXP_2
   (8Z,11Z)-eicosadienoylcarnitine [cytosol] + L-carnitine [mitochondria] → (8Z,11Z)-eicosadienoylcarnitine [mitochondria] + L-carnitine [cytosol]
   Genes: SLC22A1

407. (reversible)
   (8Z,11Z)-eicosadienoylcarnitine [mitochondria] + L-carnitine [cytosol] → (8Z,11Z)-eicosadienoylcarnitine [cytosol] + L-carnitine [mitochondria]
   Genes: SLC25A20

408. MAR02691_EXP_3
   (8Z,11Z)-eicosadienoylcarnitine [cytosol] + L-carnitine [mitochondria] → (8Z,11Z)-eicosadienoylcarnitine [mitochondria] + L-carnitine [cytosol]
   Genes: SLC25A20

409. (reversible)
   (8Z,11Z)-eicosadienoylcarnitine [mitochondria] + L-carnitine [cytosol] → (8Z,11Z)-eicosadienoylcarnitine [cytosol] + L-carnitine [mitochondria]
   Genes: SLC25A29

410. MAR02691_EXP_4
   (8Z,11Z)-eicosadienoylcarnitine [cytosol] + L-carnitine [mitochondria] → (8Z,11Z)-eicosadienoylcarnitine [mitochondria] + L-carnitine [cytosol]
   Genes: SLC25A29

411. (reversible)
   (8Z,11Z)-eicosadienoylcarnitine [mitochondria] + L-carnitine [cytosol] → (8Z,11Z)-eicosadienoylcarnitine [cytosol] + L-carnitine [mitochondria]
   Genes: SLC22A4

412. MAR02691_EXP_5
   (8Z,11Z)-eicosadienoylcarnitine [cytosol] + L-carnitine [mitochondria] → (8Z,11Z)-eicosadienoylcarnitine [mitochondria] + L-carnitine [cytosol]
   Genes: SLC22A4

413. (reversible)
   (5Z,8Z,11Z)-eicosatrienoylcarnitine [mitochondria] + L-carnitine [cytosol] → (5Z,8Z,11Z)-eicosatrienoylcarnitine [cytosol] + L-carnitine [mitochondria]
   Genes: SLC22A9

414. MAR02695_EXP_1
   (5Z,8Z,11Z)-eicosatrienoylcarnitine [cytosol] + L-carnitine [mitochondria] → (5Z,8Z,11Z)-eicosatrienoylcarnitine [mitochondria] + L-carnitine [cytosol]
   Genes: SLC22A9

415. (reversible)
   (5Z,8Z,11Z)-eicosatrienoylcarnitine [mitochondria] + L-carnitine [cytosol] → (5Z,8Z,11Z)-eicosatrienoylcarnitine [cytosol] + L-carnitine [mitochondria]
   Genes: SLC22A1

416. MAR02695_EXP_2
   (5Z,8Z,11Z)-eicosatrienoylcarnitine [cytosol] + L-carnitine [mitochondria] → (5Z,8Z,11Z)-eicosatrienoylcarnitine [mitochondria] + L-carnitine [cytosol]
   Genes: SLC22A1

417. (reversible)
   (5Z,8Z,11Z)-eicosatrienoylcarnitine [mitochondria] + L-carnitine [cytosol] → (5Z,8Z,11Z)-eicosatrienoylcarnitine [cytosol] + L-carnitine [mitochondria]
   Genes: SLC25A20

418. MAR02695_EXP_3
   (5Z,8Z,11Z)-eicosatrienoylcarnitine [cytosol] + L-carnitine [mitochondria] → (5Z,8Z,11Z)-eicosatrienoylcarnitine [mitochondria] + L-carnitine [cytosol]
   Genes: SLC25A20

419. (reversible)
   (5Z,8Z,11Z)-eicosatrienoylcarnitine [mitochondria] + L-carnitine [cytosol] → (5Z,8Z,11Z)-eicosatrienoylcarnitine [cytosol] + L-carnitine [mitochondria]
   Genes: SLC25A29

420. MAR02695_EXP_4
   (5Z,8Z,11Z)-eicosatrienoylcarnitine [cytosol] + L-carnitine [mitochondria] → (5Z,8Z,11Z)-eicosatrienoylcarnitine [mitochondria] + L-carnitine [cytosol]
   Genes: SLC25A29

421. (reversible)
   (5Z,8Z,11Z)-eicosatrienoylcarnitine [mitochondria] + L-carnitine [cytosol] → (5Z,8Z,11Z)-eicosatrienoylcarnitine [cytosol] + L-carnitine [mitochondria]
   Genes: SLC22A4

422. MAR02695_EXP_5
   (5Z,8Z,11Z)-eicosatrienoylcarnitine [cytosol] + L-carnitine [mitochondria] → (5Z,8Z,11Z)-eicosatrienoylcarnitine [mitochondria] + L-carnitine [cytosol]
   Genes: SLC22A4

423. MAR02700_EXP_1
   heneicosanoylcarnitine [mitochondria] + L-carnitine [cytosol] → heneicosanoylcarnitine [cytosol] + L-carnitine [mitochondria]
   Genes: SLC22A9

424. (reversible)
   heneicosanoylcarnitine [cytosol] + L-carnitine [mitochondria] → heneicosanoylcarnitine [mitochondria] + L-carnitine [cytosol]
   Genes: SLC22A9

425. MAR02700_EXP_2
   heneicosanoylcarnitine [mitochondria] + L-carnitine [cytosol] → heneicosanoylcarnitine [cytosol] + L-carnitine [mitochondria]
   Genes: SLC22A1

426. (reversible)
   heneicosanoylcarnitine [cytosol] + L-carnitine [mitochondria] → heneicosanoylcarnitine [mitochondria] + L-carnitine [cytosol]
   Genes: SLC22A1

427. MAR02700_EXP_3
   heneicosanoylcarnitine [mitochondria] + L-carnitine [cytosol] → heneicosanoylcarnitine [cytosol] + L-carnitine [mitochondria]
   Genes: SLC25A20

428. (reversible)
   heneicosanoylcarnitine [cytosol] + L-carnitine [mitochondria] → heneicosanoylcarnitine [mitochondria] + L-carnitine [cytosol]
   Genes: SLC25A20

429. MAR02700_EXP_4
   heneicosanoylcarnitine [mitochondria] + L-carnitine [cytosol] → heneicosanoylcarnitine [cytosol] + L-carnitine [mitochondria]
   Genes: SLC25A29

430. (reversible)
   heneicosanoylcarnitine [cytosol] + L-carnitine [mitochondria] → heneicosanoylcarnitine [mitochondria] + L-carnitine [cytosol]
   Genes: SLC25A29

431. MAR02700_EXP_5
   heneicosanoylcarnitine [mitochondria] + L-carnitine [cytosol] → heneicosanoylcarnitine [cytosol] + L-carnitine [mitochondria]
   Genes: SLC22A4

432. (reversible)
   heneicosanoylcarnitine [cytosol] + L-carnitine [mitochondria] → heneicosanoylcarnitine [mitochondria] + L-carnitine [cytosol]
   Genes: SLC22A4

433. MAR02703_EXP_1
   docosanoylcarnitine [mitochondria] + L-carnitine [cytosol] → docosanoylcarnitine [cytosol] + L-carnitine [mitochondria]
   Genes: SLC22A9

434. (reversible)
   docosanoylcarnitine [cytosol] + L-carnitine [mitochondria] → docosanoylcarnitine [mitochondria] + L-carnitine [cytosol]
   Genes: SLC22A9

435. MAR02703_EXP_2
   docosanoylcarnitine [mitochondria] + L-carnitine [cytosol] → docosanoylcarnitine [cytosol] + L-carnitine [mitochondria]
   Genes: SLC22A1

436. (reversible)
   docosanoylcarnitine [cytosol] + L-carnitine [mitochondria] → docosanoylcarnitine [mitochondria] + L-carnitine [cytosol]
   Genes: SLC22A1

437. MAR02703_EXP_3
   docosanoylcarnitine [mitochondria] + L-carnitine [cytosol] → docosanoylcarnitine [cytosol] + L-carnitine [mitochondria]
   Genes: SLC25A20

438. (reversible)
   docosanoylcarnitine [cytosol] + L-carnitine [mitochondria] → docosanoylcarnitine [mitochondria] + L-carnitine [cytosol]
   Genes: SLC25A20

439. MAR02703_EXP_4
   docosanoylcarnitine [mitochondria] + L-carnitine [cytosol] → docosanoylcarnitine [cytosol] + L-carnitine [mitochondria]
   Genes: SLC25A29

440. (reversible)
   docosanoylcarnitine [cytosol] + L-carnitine [mitochondria] → docosanoylcarnitine [mitochondria] + L-carnitine [cytosol]
   Genes: SLC25A29

441. MAR02703_EXP_5
   docosanoylcarnitine [mitochondria] + L-carnitine [cytosol] → docosanoylcarnitine [cytosol] + L-carnitine [mitochondria]
   Genes: SLC22A4

442. (reversible)
   docosanoylcarnitine [cytosol] + L-carnitine [mitochondria] → docosanoylcarnitine [mitochondria] + L-carnitine [cytosol]
   Genes: SLC22A4

443. MAR02706_EXP_1
   docosenoylcarnitine [mitochondria] + L-carnitine [cytosol] → docosenoylcarnitine [cytosol] + L-carnitine [mitochondria]
   Genes: SLC22A9

444. (reversible)
   docosenoylcarnitine [cytosol] + L-carnitine [mitochondria] → docosenoylcarnitine [mitochondria] + L-carnitine [cytosol]
   Genes: SLC22A9

445. MAR02706_EXP_2
   docosenoylcarnitine [mitochondria] + L-carnitine [cytosol] → docosenoylcarnitine [cytosol] + L-carnitine [mitochondria]
   Genes: SLC22A1

446. (reversible)
   docosenoylcarnitine [cytosol] + L-carnitine [mitochondria] → docosenoylcarnitine [mitochondria] + L-carnitine [cytosol]
   Genes: SLC22A1

447. MAR02706_EXP_3
   docosenoylcarnitine [mitochondria] + L-carnitine [cytosol] → docosenoylcarnitine [cytosol] + L-carnitine [mitochondria]
   Genes: SLC25A20

448. (reversible)
   docosenoylcarnitine [cytosol] + L-carnitine [mitochondria] → docosenoylcarnitine [mitochondria] + L-carnitine [cytosol]
   Genes: SLC25A20

449. MAR02706_EXP_4
   docosenoylcarnitine [mitochondria] + L-carnitine [cytosol] → docosenoylcarnitine [cytosol] + L-carnitine [mitochondria]
   Genes: SLC25A29

450. (reversible)
   docosenoylcarnitine [cytosol] + L-carnitine [mitochondria] → docosenoylcarnitine [mitochondria] + L-carnitine [cytosol]
   Genes: SLC25A29

451. MAR02706_EXP_5
   docosenoylcarnitine [mitochondria] + L-carnitine [cytosol] → docosenoylcarnitine [cytosol] + L-carnitine [mitochondria]
   Genes: SLC22A4

452. (reversible)
   docosenoylcarnitine [cytosol] + L-carnitine [mitochondria] → docosenoylcarnitine [mitochondria] + L-carnitine [cytosol]
   Genes: SLC22A4

Subsystem: Transport